Path2Models BMID000000141014: Isoquinoline alkaloid biosynthesis
Organism: Enterobacter asburiae (strain LF7a)
3 reactions and 4 genes.
The model assigns no subsystems; reactions are grouped by the KEGG pathway of their KEGG reaction, so a group may be only a fragment of its pathway. Arrows are two-way because the pipeline did not curate directions.

1. L-tyrosine:2-oxoglutarate aminotransferase, EC 2.6.1.1, 2.6.1.5, 2.6.1.57, 2.6.1.9
   2-oxoglutarate + L-tyrosine zwitterion ⇌ 3-(4-hydroxyphenyl)pyruvate + L-glutamate  (intracellular)
   Genes: Entas_1435 or Entas_2788 or Entas_0293
   KEGG R00734

2. L-Tyrosine:oxygen oxidoreductase (deaminating), EC 1.4.3.2
   H(+) + H2O + dioxygen + L-tyrosine zwitterion ⇌ H(+) + NH4(+) + 3-(4-hydroxyphenyl)pyruvate + hydrogen peroxide  (intracellular)
   Genes: Entas_0293 or Entas_1435 or Entas_2788
   KEGG R00729

3. 4-(2-Aminoethyl)-1,2-benzenediol:oxygen oxidoreductase(deaminating)(flavin-containing), EC 1.4.3.21, 1.4.3.4, 1.4.3.6, 1.4.9.2
   H2O + dopamine + dioxygen ⇌ 3,4-dihydroxyphenylacetaldehyde + NH4(+) + hydrogen peroxide  (intracellular)
   Genes: Entas_2024
   KEGG R04300